AGORA2 Escherichia coli KTE39: Inositol phosphate metabolism
Organism: Escherichia coli KTE39
11 reactions and 10 genes.

reaction | equation | compartment | EC | gene rule | PMID
HMR_6549: 1-Phosphatidyl-1D-Myo-Inositol-3, 4-Bisphosphate 4-Phosphohydrolase | H2O + 1-phosphatidyl-1D-myo-inositol 3,4-bisphosphate(5-) → 1-phosphatidyl-1D-myo-inositol 3-phosphate(3-) + phosphate | cytosol | 3.1.3.66 | WG9_RS23125 | -
MI145PK: Inositol-1, 4, 5-Trisphosphate 3-Kinase | ATP + 1D-myo-inositol 1,4,5-trisphosphate(6-) → ADP + H+ + 1D-myo-inositol 1,3,4,5-tetrakisphosphate(8-) | cytosol | - | WP_000570571.1 or WG9_RS17140 | -
MI1345PP: Inositol-1, 3, 4, 5-Trisphosphate 5-Phosphatase | H2O + 1D-myo-inositol 1,3,4,5-tetrakisphosphate(8-) → 1D-myo-inositol 1,3,4-trisphosphate(6-) + phosphate | cytosol | - | WP_000589433.1 | -
MI145PP: Inositol-1, 4, 5-Trisphosphate 5-Phosphatase | H2O + 1D-myo-inositol 1,4,5-trisphosphate(6-) → (1R,2R,3R,4R,5R,6S)-2,3,5,6-tetrahydroxy-4-(phosphonatooxy)cyclohexyl phosphate + phosphate | cytosol | - | WP_000589433.1 | -
MI1PP: Myo-Inositol 1-Phosphatase | H2O + 1D-myo-inositol 1-phosphate(2-) → myo-inositol + phosphate | cytosol | 3.1.3.25 | WG9_RS08425 | -
MI34PP: Inositol-3, 4-Bisphosphate 4-Phosphatase | H2O + 1D-myo-Inositol 3,4-bisphosphate → 1D-myo-inositol 3-phosphate(2-) + phosphate | cytosol | 3.1.3.66 | WG9_RS23125 | -
MI3PP: Myo-Inositol 3-Phosphatase | H2O + 1D-myo-inositol 3-phosphate(2-) → myo-inositol + phosphate | cytosol | 3.1.3.25 | WG9_RS08425 | -
MI4PP: Myo-Inositol 4-Phosphatase | H2O + 1D-myo-inositol 4-phosphate(2-) → myo-inositol + phosphate | cytosol | 3.1.3.25 | WG9_RS08425 | -
MINOHPPH: myo-Inositol-hexakisphosphate 6-phosphohydrolase | H2O + myo-inositol hexakisphosphate(12-) ⇌ myo-inositol 1,3,4,5,6-pentakisphosphate(10-) + phosphate | cytosol | - | WP_001132964.1 or WG9_RS22055 | -
PITPPH: Phosphatidylinositol-3,4,5-trisphosphate 3-phosphohydrolase | H2O + 1-phosphatidyl-1D-myo-inositol 3,4,5-trisphosphate(7-) ⇌ phosphatidylinositol 4,5-bisphosphate + phosphate | cytosol | - | WP_000491481.1 | -
PMIPPT: ATP:1-phosphatidyl-1D-myo-inositol-4-phosphate 5-phosphotransferase | ATP + 1-phosphatidyl-1D-myo-inositol 4-phosphate(3-) ⇌ ADP + H+ + phosphatidylinositol 4,5-bisphosphate | cytosol | - | WP_000193393.1 or WP_000818618.1 | -